ecoli (jotech/gapseq): L-lyxose degradation
Organism: an organism or community that the file does not name
5 reactions and 7 genes.

1. ATP:L-xylulose 5-phosphotransferase, EC 2.7.1.53
   ATP + L-Lyxulose => H+ + ADP + L-Xylulose 5-phosphate  (cytosol)
   Genes: NP_418037.1
   MetaNetX MNXR105256

2. L-ribulose-5-phosphate 3-epimerase, EC 5.1.3.22
   L-ribulose-5-phosphate <=> L-Xylulose 5-phosphate  (cytosol)
   Genes: NP_418039.2 or NP_418618.1
   KEGG R03244; MetaNetX MNXR105224

3. L-lyxose aldose-ketose-isomerase, EC 5.3.1.-
   L-Lyxulose <=> L-Lyxose  (cytosol)
   Genes: YP_026276.1
   MetaNetX MNXR101270

4. L-ribulose-5-phosphate 4-epimerase, EC 5.1.3.4
   L-ribulose-5-phosphate <=> D-Xylulose5-phosphate  (cytosol)
   Genes: NP_414603.1 or NP_418040.1 or NP_418619.1
   KEGG R05850; MetaNetX MNXR103434

5. ATP:3-dehydro-L-gulonate 6-phosphotransferase, EC 2.7.1.53
   ATP + 3-Dehydro-L-gulonate => H+ + ADP + 3-keto-L-gulonate-6-phosphate  (cytosol)
   Genes: NP_418037.1
   KEGG R07127; MetaNetX MNXR94909

Genes: NP_418037.1, YP_026276.1, NP_418039.2, NP_418618.1, NP_414603.1, NP_418040.1, NP_418619.1